Amino sugar and nucleotide sugar metabolism in Anaerotruncus sp. CAG:528
Subsystem of 1262700.0 (lanl/friendlyNets), a genome-scale metabolic model of Anaerotruncus sp. CAG:528. It holds 11 reactions and 10 genes.
The model file names no subsystems; reactions are grouped by the subsystem or pathway that their identifiers have in BiGG, VMH, KEGG or MetaCyc, so a group may be only a fragment of its pathway.

1. N-Acetyl-D-glucosamine-6-phosphate amidohydrolase, EC 3.5.1.25
   N-Acetyl-D-glucosamine 6-phosphate + H2O ⇌ Acetate + D-Glucosamine phosphate  (cytosol)
   Genes: CDA12776.1

2. D-glucosamine-6-phosphate aminohydrolase (ketol isomerizing), EC 3.5.99.6
   H2O + D-Glucosamine phosphate → NH3 + D-fructose-6-phosphate  (cytosol)
   Genes: CDA12864.1

3. D-Glucosamine 1-phosphate 1,6-phosphomutase, EC 5.4.2.10
   D-Glucosamine1-phosphate ⇌ D-Glucosamine phosphate  (cytosol)
   Genes: CDA12375.1

4. ATP:N-acyl-D-mannosamine 6-phosphotransferase, EC 2.7.1.60
   N-Acetyl-D-mannosamine + ATP → N-Acetylmannosamine 6-phosphate + ADP + H+  (cytosol)
   Genes: CDA12636.1

5. UDP-N-acetylmuramate:NADP+ oxidoreductase, EC 1.1.1.158, 1.3.1.98
   NADP + UDP-MurNAc ⇌ UDP-N-acetylglucosamine enolpyruvate + NADPH + H+  (cytosol)
   Genes: CDA12346.1

6. chitobiose N-acetylglucosaminohydrolase, EC 3.2.1.52
   Chitobiose + H2O → 2 N-Acetyl-D-glucosamine  (cytosol)
   Genes: CDA12712.1 or CDA13102.1

7. Acetyl-CoA:D-glucosamine-1-phosphate N-acetyltransferase, EC 2.3.1.157
   D-Glucosamine1-phosphate + Acetyl-CoA → N-Acetyl-D-glucosamine1-phosphate + CoA + H+  (cytosol)
   Genes: CDA13315.1 and CDA13315.1

8. UTP:N-acetyl-alpha-D-glucosamine-1-phosphate uridylyltransferase, EC 2.7.7.23
   UTP + N-Acetyl-D-glucosamine1-phosphate → PPi + UDP-N-acetylglucosamine  (cytosol)
   Genes: CDA13315.1 and CDA13315.1

9. Phosphoenolpyruvate:UDP-N-acetyl-D-glucosamine 1-carboxyvinyl-transferase, EC 2.5.1.7
   UDP-N-acetylglucosamine + Phosphoenolpyruvate → Phosphate + UDP-N-acetylglucosamine enolpyruvate  (cytosol)
   Genes: CDA12199.1 or CDA13279.1

10. UDP-N-acetyl-D-glucosamine 4-epimerase, EC 5.1.3.2, 5.1.3.7
   UDP-N-acetylglucosamine → UDP-N-acetyl-D-galactosamine  (cytosol)

11. UDP-N-acetyl-D-glucosamine 2-epimerase, EC 5.1.3.14
   UDP-N-acetylglucosamine → UDP-N-acetyl-D-mannosamine  (cytosol)